Cardiolipin Biosynthesis CL(14:1(9Z)/15:1(9Z)/15:1(9Z)/24:1(11Z)) (SMP0010076, PW010934)

Organism: Saccharomyces cerevisiae
Category: Metabolite Pathway / Metabolic

Description
The biosynthesis of cardiolipin (CL) begins in the endoplasmic reticulum. Glycerone phosphate interacts with an NADPH resulting in the release of NADP and glycerol 3-phosphate. Glycerol 3-phosphate reacts with glycerol-3-phosphate O-acyltransferase resulting in the release of 1-acyl-sn-glycerol 3-phosphate (lysophosphatidic acid or LysoPA). The resulting compound reacts with an acyl-CoA via lysophosphatidate acyltransferase, resulting in the release of a phosphatidic acid (PA or 1,2-diacyl-sn-glycerol 3-phosphate). Phosphatidic acid is transported to the mitochondrial outer membrane. Once in, it gets transported into the mitochondrial inner membrane. The phosphatidic acid reacts with cytidine triphosphate through a phosphatidate cytidyltransferase resulting in the release of a CDP-diacylglycerol (CDP-DG). The resulting compound reacts with a glycerol 3-phosphate through a CDP-diacylglycerol-glycerol-3-phosphate 3-phosphatidyltransferase resulting in the release of cytidine monophosphate and phosphatidylglycerophosphate (PGP). PGP reacts with phosphatidylglycerophosphatase GEP4 resulting in the release of phosphatidylglycerol (PG). PG reacts with a CDP-DG through a cardiolipin synthase resulting in the release of CL and cytidine monophosphate. Cardiolipin remodelling begins with the removal of an acyl chain to form 1-monolysocardiolipin (1-MLCL) via the lipase Cld1p. This is followed by the enzyme Taz1p transferring an acyl chain from a phospholipid (e.g. phosphatidylcholine) to reform cardiolipin.

Reactions and transport
1. Hydrogen Ion + Glycerone phosphate + NADPH => NADP + Glycerol 3-phosphate
2. (2E)-Hexadecenoyl-CoA + Glycerol 3-phosphate => Coenzyme A + 1-palmitoylglycerol 3-phosphate; catalysed by Glycerol-3-phosphate O-acyltransferase (GPT2, SCT1)
3. Palmityl-CoA + 1-palmitoylglycerol 3-phosphate => Coenzyme A + PA(14:1(9Z)/15:1(9Z)); catalysed by oleoyl-CoA: lysophosphatidate acyltransferase (LOA1, ALE1, TGL4, SLC1, TGL5)
4. Transport: PA(14:1(9Z)/15:1(9Z)) [Mitochondrial Outer Membrane] => PA(14:1(9Z)/15:1(9Z)) [Inner Membrane]; transporter: Ups1/Mdm35p heterodimer (UPS1, MDM35)
5. Transport: PA(14:1(9Z)/15:1(9Z)) [Endoplasmic Reticulum] => PA(14:1(9Z)/15:1(9Z)) [Mitochondrial Outer Membrane]; transporter: ERMES COMPLEX (MMM1, MDM12, MDM10, MDM34)
6. Cytidine triphosphate + PA(14:1(9Z)/15:1(9Z)) + Hydrogen Ion => Pyrophosphate + CDP-DG(14:1(9Z)/15:1(9Z)); catalysed by Phosphatidate cytidylyltransferase (CDS1, TAM41); EC 2.7.7.41
7. Glycerol 3-phosphate + CDP-DG(14:1(9Z)/15:1(9Z)) => Cytidine monophosphate + PGP(16:0/16:0) + Hydrogen Ion; catalysed by CDP-diacylglycerol--glycerol-3-phosphate 3-phosphatidyltransferase (PGS1); EC 2.7.8.5
8. Water + PGP(16:0/16:0) => PG(16:0/16:0) + Phosphate; catalysed by Phosphatidylglycerophosphatase GEP4, mitochondrial (GEP4); EC 3.1.3.27
9. PG(16:0/16:0) + CDP-DG(15:1(9Z)/24:1(11Z)) => Cytidine monophosphate + CL(14:1(9Z)/15:1(9Z)/15:1(9Z)/24:1(11Z)) + Hydrogen Ion; catalysed by Cardiolipin synthase (CMP-forming) (CRD1); EC 2.7.8.41
10. CL(14:1(9Z)/15:1(9Z)/15:1(9Z)/24:1(11Z)) => CL(14:1(9Z)/15:1(9Z)/15:1(9Z)/24:1(11Z)) (the change is not specified)
11. CL(14:1(9Z)/15:1(9Z)/15:1(9Z)/24:1(11Z)) => 1-MLCL(0:0/16:0/16:0/16:0); catalysed by lipase Cldp1 (CENPK1137D_3078)
12. 1-MLCL(0:0/16:0/16:0/16:0) => 2-MLCL(16:0/16:0/16:0/0:0)
13. 2-MLCL(16:0/16:0/16:0/0:0) => 2-MLCL(16:0/16:0/16:0/0:0) (the change is not specified)
14. 2-MLCL(16:0/16:0/16:0/0:0) => CL(14:1(9Z)/15:1(9Z)/15:1(9Z)/24:1(11Z)); catalysed by transacylase Taz1p (CENPK1137D_1833)

Proteins
Glycerol-3-phosphate O-acyltransferase 2 (GPT2, P36148); Glycerol-3-phosphate O-acyltransferase 1 (SCT1, P32784); acyl-CoA:lyso-phospholipid acyltransferase (ALE1, Q08548); Probable 1-acyl-sn-glycerol-3-phosphate acyltransferase (SLC1, P33333); Lipase 4 (TGL4, P36165); Lysophosphatidic acid:oleoyl-CoA acyltransferase 1 (LOA1, Q06508); Lipase 5 (TGL5, Q12043); CDP-diacylglycerol--glycerol-3-phosphate 3-phosphatidyltransferase (PGS1, P25578); Phosphatidate cytidylyltransferase, mitochondrial (TAM41, P53230); Phosphatidylglycerophosphatase GEP4, mitochondrial (GEP4, P38812); Protein UPS1, mitochondrial (UPS1, Q05776); Mitochondrial distribution and morphology protein 34 (MDM34, P53083); Phosphatidate cytidylyltransferase (CDS1, P38221); Mitochondrial distribution and morphology protein 35 (MDM35, O60200); Maintenance of mitochondrial morphology protein 1 (MMM1, P41800); Mitochondrial distribution and morphology protein 10 (MDM10, P18409); Mitochondrial distribution and morphology protein 12 (MDM12, Q92328); Cardiolipin synthase (CMP-forming) (CRD1, Q07560); lipase Cldp1 (CENPK1137D_3078, N1P9W4); transacylase Taz1p (CENPK1137D_1833, N1NWI7)

Metabolites
(2E)-Hexadecenoyl-CoA; 1-MLCL(0:0/16:0/16:0/16:0); 1-palmitoylglycerol 3-phosphate; 2-MLCL(16:0/16:0/16:0/0:0); CDP-DG(14:1(9Z)/15:1(9Z)); CDP-DG(15:1(9Z)/24:1(11Z)); CL(14:1(9Z)/15:1(9Z)/15:1(9Z)/24:1(11Z)); Coenzyme A; Cytidine monophosphate; Cytidine triphosphate; Glycerol 3-phosphate; Glycerone phosphate; Hydrogen Ion; NADP; NADPH; PA(14:1(9Z)/15:1(9Z)); PG(16:0/16:0); PGP(16:0/16:0); Palmityl-CoA; Phosphate; Pyrophosphate; Water

References
PMID 8196651, PMID 7961476, PMID 15210723, PMID 7476212, PMID 8789261, PMID 9169874, PMID 11544256, PMID 8196765, PMID 24374639, PMID 7608137, PMID 1332308, PMID 8972579, PMID 8203164